Corynebacterium glutamicum ATCC 13032 (ModelSEED/ProjectNotebooks), a genome-scale metabolic model of Corynebacterium glutamicum ATCC 13032: subsystems with one or two reactions
The model file names no subsystems; reactions are grouped by the subsystem or pathway that their identifiers have in BiGG, VMH, KEGG or MetaCyc, so a group may be only a fragment of its pathway.

Lipoic acid metabolism
1. ATP:lipoate adenylyltransferase (rxn07584), EC 2.7.7.63
   Lipoate + ATP + H+ <=> PPi + Lipoyl-AMP  (cytosol)
   Genes: peg_1028

Lysine degradation
1. 6-Amino-2-oxohexanoate cyclation (rxn02916)
   2-Oxo-6-aminocaproate => delta1-Piperideine-2-carboxylate + H+ + H2O  (cytosol)
   Genes: none (spontaneous)
2. Butanoyl-CoA:(acceptor) 2,3-oxidoreductase (rxn00868), EC 1.3.1.44, 1.3.8.1
   NADH + H+ + Crotonyl-CoA => NAD + Butyryl-CoA  (cytosol)
   Genes: peg_1229

catechol degradation to beta-ketoadipate
1. 2-Oxo-2,5-dihydrofuran-5-acetate delta3-delat2-isomerase (rxn02971), EC 5.3.3.4
   Muconolactone <=> 3-oxoadipate-enol-lactone  (cytosol)
   Genes: peg_2425
2. 2,5-Dihydro-5-oxofuran-2-acetate lyase (decyclizing) (rxn02782), EC 5.5.1.1
   Muconolactone <=> cis,cis-Muconate + H+  (cytosol)
   Genes: peg_2426

L-lysine biosynthesis I
1. L-Aspartate-4-semialdehyde hydro-lyase (adding pyruvate and (rxn01644), EC 4.2.1.52
   L-Aspartate4-semialdehyde + Pyruvate => Dihydrodipicolinate + H+ + 2 H2O  (cytosol)
   Genes: peg_1411 or peg_1458

enterobacterial common antigen biosynthesis
1. UDP-N-acetylglucosamine:undecaprenylphosphate N-acetylglucosamine -1-phosphate transferase (rxn08040), EC 2.7.8.33
   Undecaprenylphosphate + UDP-N-acetylglucosamine <=> UMP + Undecaprenyl diphospho N-acetyl-glucosamine  (cytosol)
   Genes: peg_1157

Ascorbate and aldarate metabolism
1. 5-Dehydro-4-deoxy-D-glucarate hydro-lyase (decarboxylating) (rxn01634), EC 4.2.1.41
   5-Dehydro-4-deoxy-D-glucarate + H+ => 2,5-Dioxopentanoate + CO2 + H2O  (cytosol)
   Genes: peg_486

Carbon fixation in photosynthetic organisms
1. D-Fructose 6-phosphate:D-glyceraldehyde-3-phosphate glycolaldehyde (rxn00785), EC 2.2.1.1
   D-fructose-6-phosphate + Glyceraldehyde3-phosphate <=> D-Xylulose5-phosphate + D-Erythrose4-phosphate  (cytosol)
   Genes: peg_2010
2. Sedoheptulose 1,7-bisphosphate D-glyceraldehyde-3-phosphate-lyase (rxn01334), EC 4.1.2.-, 4.1.2.13
   Sedoheptulose 1,7-bisphosphate <=> Glycerone-phosphate + D-Erythrose4-phosphate  (cytosol)
   Genes: peg_1788

Tropane, piperidine and pyridine alkaloid biosynthesis
1. 2-Aminoadipate 6-semialdehyde (rxn01664), EC 1.4.1.18
   2-Aminoadipate 6-semialdehyde => delta1-Piperideine-6-L-carboxylate + H+ + H2O  (cytosol)
   Genes: none (spontaneous)

rubber biosynthesis
1. Farnesyl diphosphate:Isopentenyl diphosphate farnesyl transferase (rxn03843), EC 2.5.1.-
   Isopentenyldiphosphate + Farnesyldiphosphate => PPi + trans,trans,cis-Geranylgeranyl diphosphate  (cytosol)
   Genes: peg_875 or peg_2219

Phenylalanine metabolism
1. L-Phenylalanine:2-oxoglutarate aminotransferase (rxn00493), EC 2.6.1.1, 2.6.1.5, 2.6.1.57
   2-Oxoglutarate + L-Phenylalanine <=> Phenylpyruvate + L-Glutamate  (cytosol)
   Genes: peg_1815
2. Phenylpyruvate:oxygen oxidoreductase (hydroxylating,decarboxylating) (rxn00999), EC 1.13.11.27
   Phenylpyruvate + O2 => CO2 + 2-Hydroxyphenylacetate  (cytosol)
   Genes: peg_455

Sulfur metabolism
1. FMNH2-dependent monooxygenase (methanesulfonate) (rxn08468), EC 1.14.14.34
   flavin_mononucleotide reduced_C17H22N4O9P + O2 + methanesulfonate => Sulfite + Formaldehyde + FMN + H2O  (cytosol)
   Genes: peg_1173 or peg_976
2. adenosine 3',5'-bisphosphate,sulfite:oxidized-thioredoxin oxidoreductase (rxn05239), EC 1.8.4.8
   3-phosphoadenylylsulfate + trdrd => Adenosine 3-5-bisphosphate + Sulfite + trdox  (cytosol)
   Genes: peg_1898

Taurine and hypotaurine metabolism
1. Acetyl-CoA:orthophosphate acetyltransferase (rxn00173), EC 2.3.1.8
   Acetyl-CoA + Phosphate + H+ <=> Acetylphosphate + CoA  (cytosol)
   Genes: peg_1772
2. ATP:acetate phosphotransferase (rxn00225), EC 2.7.2.1, 2.7.2.15
   ATP + H+ + Acetate <=> Acetylphosphate + ADP  (cytosol)
   Genes: peg_1771

molybdenum cofactor biosynthesis
1. molybdate transport via ABC system (rxn05619), EC 3.6.3.29, 3.A.1.8.-
   ATP [cytosol] + Molybdate [extracellular space] + H2O [cytosol] => Molybdate [cytosol] + Phosphate [cytosol] + H+ [cytosol] + ADP [cytosol]
   Genes: peg_250 and peg_252 and peg_249

pyruvate to cytochrome bo oxidase electron transfer
1. pyruvate oxidase (rxn09167), EC 1.2.2.2, 1.2.5.1
   Pyruvate + Ubiquinone-8 + H2O => Ubiquinol-8 + CO2 + Acetate  (cytosol)
   Genes: peg_1535

Glutathione metabolism
1. glutathione hydralase (periplasmic) (rxn00350), EC 2.3.2.2, 3.4.19.13
   GSH + H2O <=> L-Glutamate + Cys-Gly  (cytosol)
   Genes: peg_840
2. membrane alanyl aminopeptidase (rxn00650), EC 3.4.11.1, 3.4.11.2, 3.4.11.23
   Cys-Gly + H2O <=> Glycine + L-Cysteine  (cytosol)
   Genes: peg_2056 or peg_1493 or peg_2102 or peg_593

poly(ribitol phosphate) wall teichoic acid biosynthesis I (B. subtilis)
1. UDP-N-acetyl-D-mannosamine:N-acetyl-beta-D- (rxn03852), EC 2.4.1.187
   Undecaprenyl diphospho N-acetyl-glucosamine + UDP-N-acetyl-D-mannosamine <=> N-Acetyl-beta-D-mannosaminyl-1,4-N-acetyl-D- glucosaminyldiphosphoundecaprenol + UDP  (cytosol)
   Genes: INITIAL

Nitrogen metabolism
1. Carbonic acid hydro-lyase (rxn00102), EC 4.2.1.1
   H2CO3 + H+ <=> CO2 + H2O  (cytosol)
   Genes: peg_1433
2. carbamate hydro-lyase (rxn05064), EC 3.5.1.110, 4.2.1.104
   Carbamate + 2 H+ <=> NH3 + CO2  (cytosol)
   Genes: none (spontaneous)

Cyanoamino acid metabolism
1. (5-Glutamyl)-peptide:amino-acid 5-glutamyltransferase (rxn02791), EC 2.3.2.2
   L-Glutamate + L-3-Cyanoalanine <=> gamma-Glutamyl-beta-cyanoalanine + H2O  (cytosol)
   Genes: peg_840

Aminobenzoate degradation
1. 4-Nitrophenyl phosphate phosphohydrolase (rxn02166), EC 3.1.3.1, 3.1.3.2, 3.1.3.41
   4-Nitrophenyl phosphate + H2O => PNP + Phosphate + H+  (cytosol)
   Genes: peg_2573

aerobic respiration I (cytochrome c)
1. NADH dehydrogenase (ubiquinone-8 ) (rxn08975), EC 1.6.5.2, 1.6.5.3, 1.6.5.9
   NADH + Ubiquinone-8 + H+ => NAD + Ubiquinol-8  (cytosol)
   Genes: peg_1653
2. succinate dehydrogenase (irreversible) (rxn09272), EC 1.3.5.1, 1.3.99.1
   Succinate + Ubiquinone-8 <=> Ubiquinol-8 + Fumarate  (cytosol)
   Genes: peg_408 and peg_409

Glycerolipid metabolism
1. D-Glyceraldehyde:NAD+ oxidoreductase (rxn01286), EC 1.2.1.3
   D-Glyceraldehyde + NAD + H2O <=> NADH + 2 H+ + Glycerate  (cytosol)
   Genes: peg_1879
2. ATP:glycerol 3-phosphotransferase (rxn00615), EC 2.7.1.30
   Glycerol + ATP <=> Glycerol-3-phosphate + ADP  (cytosol)
   Genes: peg_2790

superpathway of purine nucleotides de novo biosynthesis II
1. glycinamide ribonucleotide transformylase (rxn04783), EC 2.1.2.-
   GAR + ATP + Formate => Phosphate + H+ + ADP + N-Formyl-GAR  (cytosol)
   Genes: peg_1778

TCA cycle VII (acetate-producers)
1. Malate dehydrogenase (ubiquinone 8 as acceptor) (rxn08900), EC 1.1.5.4, 1.1.99.16
   Ubiquinone-8 + L-Malate <=> Oxaloacetate + Ubiquinol-8  (cytosol)
   Genes: peg_1487

ophiobolin F biosynthesis
1. GGTT (rxn05287), EC 2.5.1.81
   Isopentenyldiphosphate + Geranylgeranyl diphosphate => PPi + pendp  (cytosol)
   Genes: peg_504

superpathway of methylglyoxal degradation
1. D-lactate dehydrogenase (rxn08783), EC 1.1.-.-, 1.1.2.4, 1.1.5.-
   D-Lactate + Ubiquinone-8 <=> Pyruvate + Ubiquinol-8  (cytosol)
   Genes: peg_949

superpathway of histidine, purine, and pyrimidine biosynthesis
1. dihydoorotic acid dehydrogenase (quinone8) (rxn08335), EC 1.3.3.1, 1.3.5.2
   S-Dihydroorotate + Ubiquinone-8 => Ubiquinol-8 + Orotate  (cytosol)
   Genes: peg_1918

superpathway of chorismate metabolism
1. 1,4-dihydroxy-2-naphthoate octaprenyltransferase (rxn08333), EC 2.5.1.74
   Farnesylfarnesylgeraniol + 1-4-Dihydroxy-2-naphthoate + H+ => PPi + 2-Demethylmenaquinol 8 + CO2  (cytosol)
   Genes: peg_481
2. GTP 7,8-8,9-dihydrolase (rxn00299), EC 3.5.4.16
   H2O + GTP => 7,8-Dihydroneopterin 3'-triphosphate + Formate + H+  (cytosol)
   Genes: peg_1540

D-Alanine metabolism
1. L-Alanine racemase (rxn00283), EC 5.1.1.1
   L-Alanine <=> D-Alanine  (cytosol)
   Genes: peg_660
2. D-AlanineD-Alanine ligase (ADP-forming) (rxn00851), EC 6.3.2.4
   2 D-Alanine + ATP => Phosphate + Ala-Ala + H+ + ADP  (cytosol)
   Genes: peg_1267

pentose phosphate pathway (oxidative branch) I
1. D-Glucose-6-phosphate:NADP+ 1-oxoreductase (rxn00604), EC 1.1.1.363, 1.1.1.49
   D-glucose-6-phosphate + NADP <=> NADPH + 6-phospho-D-glucono-1-5-lactone + H+  (cytosol)
   Genes: peg_2012

pyruvate fermentation to hexanol (engineered)
1. acyl-CoA dehydrogenase (hexanoyl-CoA) (rxn10010), EC 1.3.1.44
   NADH + (2E)-Hexenoyl-CoA + H+ => Hexanoyl-CoA + NAD  (cytosol)
   Genes: peg_1229

long-chain fatty acid activation
1. fatty-acid--CoA ligase (octadecanoate) (rxn09449), EC 6.2.1.3
   ATP + H+ + ocdca + CoA => PPi + strcoa + AMP  (cytosol)
   Genes: peg_2231 or peg_2774 or peg_54 or peg_436
2. fatty-acid--CoA ligase (tetradecanoate) (rxn05736), EC 6.2.1.3
   Myristic acid + ATP + H+ + CoA => PPi + AMP + Myristoyl-CoA  (cytosol)
   Genes: peg_2231 or peg_2774 or peg_54 or peg_436

Carbon fixation pathways in prokaryotes
1. Succinate:(acceptor) oxidoreductase (rxn00288), EC 1.3.99.1
   Succinate + FAD <=> Fumarate + FADH2  (cytosol)
   Genes: peg_408 and peg_409

Butirosin and neomycin biosynthesis
1. FMNH2:NAD+ oxidoreductase (rxn03974), EC 1.5.1.-, 1.5.1.29, 1.5.1.39
   NADH + FMN + H+ => flavin_mononucleotide reduced_C17H22N4O9P + NAD  (cytosol)
   Genes: peg_2170
2. FMNH2:NADP+ oxidoreductase (rxn03975), EC 1.5.1.-, 1.5.1.29, 1.5.1.38
   NADPH + FMN + H+ => flavin_mononucleotide reduced_C17H22N4O9P + NADP  (cytosol)
   Genes: peg_2170

sedoheptulose bisphosphate bypass
1. ATP:Sedoheptulose 7-phosphate 1-phosphotransferase (rxn01343), EC 2.7.1.11
   Sedoheptulose7-phosphate + ATP <=> Sedoheptulose 1,7-bisphosphate + ADP  (cytosol)
   Genes: peg_1203

ATP biosynthesis
1. ATP synthase (four protons for one ATP) (rxn10042), EC 3.6.3.14, 7.1.2.2
   4 H+ [extracellular space] + Phosphate [cytosol] + ADP [cytosol] <=> ATP [cytosol] + 3 H+ [cytosol] + H2O [cytosol]
   Genes: peg_1165 and peg_1164 and peg_1163 and peg_1162 and peg_1158 and peg_1179 and peg_1166 and peg_1161 and peg_1160

(aminomethyl)phosphonate degradation
1. Pyrophosphate phosphohydrolase (rxn00001), EC 3.6.1.1
   PPi + H2O => 2 Phosphate + 2 H+  (cytosol)
   Genes: peg_1545

aminopropanol phosphate biosynthesis II
1. L-2-amino-3-oxobutanoate decarboxylation (spontaneous) (rxn02666)
   L-2-Amino-acetoacetate + H+ => CO2 + Aminoacetone  (cytosol)
   Genes: none (spontaneous)